# Metabolic pathways - Sciurus carolinensis (gray squirrel) (part 3 of 14)
KEGG pathway ncar01100
Organism: Sciurus carolinensis (gray squirrel) (Eukaryotes > Animals > Mammals > Rodents)
Projected from a reference pathway through KEGG orthologs, so not all of it need apply to this organism.

Glucuronate pathway (uronate pathway) (module M00014, complete in this genome)
(9) D-Xylulose <=> D-Xylulose 5-phosphate. ATP + D-Xylulose <=> ADP + D-Xylulose 5-phosphate (R01639, EC 2.7.1.17). Catalysed by xylulokinase: Xylb (124968738).

N-glycan biosynthesis, complex type (module M00075, complete in this genome)
(1) (GlcNAc)3 (Man)5 (Asn)1 <=> (GlcNAc)3 (Man)3 (Asn)1. G00013 + 2 H2O <=> G00014 + 2 alpha-D-Mannose (R05984, EC 3.2.1.114). Catalysed by alpha-mannosidase II: Man2a2 (124975905), Man2a1 (124986848).
(2) (GlcNAc)3 (Man)3 (Asn)1 <=> (GlcNAc)4 (Man)3 (Asn)1. UDP-N-acetyl-D-glucosamine + G00014 <=> UDP + G00015 (R05985, EC 2.4.1.143). Catalysed by alpha-1,6-mannosyl-glycoprotein beta-1,2-N-acetylglucosaminyltransferase: Mgat2 (124976243).
(3) (GlcNAc)4 (Man)3 (Asn)1 <=> (GlcNAc)5 (Man)3 (Asn)1. UDP-N-acetyl-D-glucosamine + G00015 <=> UDP + G00019 (R05986, EC 2.4.1.144). Catalysed by beta-1,4-mannosyl-glycoprotein beta-1,4-N-acetylglucosaminyltransferase: Mgat3 (124983963).
(4) From the product of step 2: (GlcNAc)4 (Man)3 (Asn)1 <=> (GlcNAc)5 (Man)3 (Asn)1. UDP-N-acetyl-D-glucosamine + G00015 <=> UDP + G00020 (R05987, EC 2.4.1.145). Catalysed by alpha-1,3-mannosylglycoprotein beta-1,4-N-acetylglucosaminyltransferase A/B: Mgat4a (124962713), Mgat4b (124987186), Mgat4d (124994146).
(5) (GlcNAc)5 (Man)3 (Asn)1 <=> (GlcNAc)6 (Man)3 (Asn)1. UDP-N-acetyl-D-glucosamine + G00020 <=> UDP + G00021 (R05991, EC 2.4.1.155). Catalysed by alpha-1,3(6)-mannosylglycoprotein beta-1,6-N-acetyl-glucosaminyltransferase: Mgat5 (124979610); mannosyl alpha-1,6-glycoprotein beta-1,6-N-acetyl-glucosaminyltransferase, isozyme B: 124974345.
(6) (GlcNAc)6 (Man)3 (Asn)1 <=> (GlcNAc)7 (Man)3 (Asn)1. UDP-N-acetyl-D-glucosamine + G00021 <=> UDP + G00022 (R05992, EC 2.4.1.201). Catalysed by alpha-1,3-mannosylglycoprotein beta-1,4-N-acetylglucosaminyltransferase C: Mgat4c (124983496).
(7) From the product of step 2: (GlcNAc)4 (Man)3 (Asn)1 <=> Core fucose. GDP-L-fucose + G00015 <=> GDP + Core fucose (R05988, EC 2.4.1.68). Catalysed by glycoprotein 6-alpha-L-fucosyltransferase: Fut8 (124976193).
(8) Core fucose <=> (Gal)2 (GlcNAc)4 (LFuc)1 (Man)3 (Asn)1. 2 UDP-D-galactose + Core fucose <=> 2 UDP + G00017 (R05989, EC 2.4.1.38). Catalysed by beta-1,4-galactosyltransferase 1: B4galt1 (124964217); beta-1,4-galactosyltransferase 2: B4galt2 (124978818); beta-1,4-galactosyltransferase 3: B4galt3 (124982488).
(9) (Gal)2 (GlcNAc)4 (LFuc)1 (Man)3 (Asn)1 <=> DS 3. 2 CMP-N-acetylneuraminate + G00017 <=> 2 CMP + DS 3 (R05990, EC 2.4.3.1). Catalysed by beta-galactoside alpha-2,6-sialyltransferase (sialyltransferase 1): St6gal1 (124993421).

Adenine ribonucleotide degradation, AMP => Urate (module M00958, complete in this genome)
(1) AMP <=> IMP. AMP + H2O <=> IMP + Ammonia (R00181, EC 3.5.4.6). Catalysed by AMP deaminase: Ampd3 (124958279), Ampd2 (124958530), Ampd1 (124967630).
(2) IMP <=> Inosine. IMP + H2O <=> Inosine + Orthophosphate (R01126, EC 3.1.3.5). Catalysed by 5'-nucleotidase: Nt5c1a (124960941), Nt5c1b (124962914), Nt5c (124979943), Nt5m (124980404), Nt5c2 (124984884); 5'-nucleotidase: Nt5e (124988647).
(3) From the substrate of step 1: AMP <=> Adenosine. AMP + H2O <=> Adenosine + Orthophosphate (R00183, EC 3.1.3.5). Catalysed by 5'-nucleotidase: Nt5c1a, Nt5c1b, Nt5c, Nt5m, Nt5c2; 5'-nucleotidase: Nt5e.
(4) Adenosine <=> Inosine. Adenosine + H2O <=> Inosine + Ammonia (R01560, EC 3.5.4.4). Catalysed by adenosine deaminase: Ada (124976060); purine-nucleoside/S-methyl-5'-thioadenosine phosphorylase / adenosine deaminase: Lacc1; adenosine deaminase CECR1: Ada2 (124983736).
(5) Inosine <=> Hypoxanthine. Inosine + Orthophosphate <=> Hypoxanthine + alpha-D-Ribose 1-phosphate (R01863, EC 2.4.2.1). Catalysed by purine-nucleoside phosphorylase: Pnp (124971536); purine-nucleoside/S-methyl-5'-thioadenosine phosphorylase / adenosine deaminase: Lacc1.
(6) Hypoxanthine <=> Xanthine. Hypoxanthine + NAD+ + H2O <=> Xanthine + NADH + H+ (R01768, EC 1.17.1.4). Catalysed by xanthine dehydrogenase/oxidase: Xdh (124963278). Alternatively: Hypoxanthine + Oxygen + H2O <=> Xanthine + Hydrogen peroxide (R01769, EC 1.17.3.2). Catalysed by xanthine dehydrogenase/oxidase: Xdh.
(7) Xanthine <=> Urate. Xanthine + NAD+ + H2O <=> Urate + NADH + H+ (R02103, EC 1.17.1.4). Catalysed by xanthine dehydrogenase/oxidase: Xdh. Alternatively: Xanthine + H2O + Oxygen <=> Urate + Hydrogen peroxide (R02107, EC 1.17.3.2). Catalysed by xanthine dehydrogenase/oxidase: Xdh.

Deoxyribonucleotide biosynthesis, ADP/GDP/CDP/UDP => dATP/dGTP/dCTP/dUTP (module M00053, complete in this genome)
(1) ADP <=> dADP. dADP + Thioredoxin disulfide + H2O <=> Thioredoxin + ADP (R02017, EC 1.17.4.1). Catalysed by ribonucleoside-diphosphate reductase subunit M1: Rrm1 (124960453); ribonucleoside-diphosphate reductase subunit M2: Rrm2 (124963159), Rrm2b (124964784), 124974426.
(2) dADP <=> dATP. ATP + dADP <=> ADP + dATP (R01137, EC 2.7.4.6). Catalysed by nucleoside-diphosphate kinase: Nme7 (124961568), Nme4 (124970308), Nme3 (124970523), Nme2 (124980395), 124980396, 124988861, 124992857, Nme6 (124993077); adenylate/nucleoside-diphosphate kinase: Ak9 (124989618).
(3) New starting compound: GDP <=> dGDP. dGDP + Thioredoxin disulfide + H2O <=> GDP + Thioredoxin (R02019, EC 1.17.4.1). Catalysed by ribonucleoside-diphosphate reductase subunit M1: Rrm1; ribonucleoside-diphosphate reductase subunit M2: Rrm2, Rrm2b, 124974426.
(4) dGDP <=> dGTP. ATP + dGDP <=> ADP + dGTP (R01857, EC 2.7.4.6). Catalysed by nucleoside-diphosphate kinase: Nme7, Nme4, Nme3, Nme2, 124980396, 124988861, 124992857, Nme6; adenylate/nucleoside-diphosphate kinase: Ak9.
(5) New starting compound: CDP <=> dCDP. dCDP + Thioredoxin disulfide + H2O <=> Thioredoxin + CDP (R02024, EC 1.17.4.1). Catalysed by ribonucleoside-diphosphate reductase subunit M1: Rrm1; ribonucleoside-diphosphate reductase subunit M2: Rrm2, Rrm2b, 124974426.
(6) dCDP <=> dCTP. ATP + dCDP <=> ADP + dCTP (R02326, EC 2.7.4.6). Catalysed by nucleoside-diphosphate kinase: Nme7, Nme4, Nme3, Nme2, 124980396, 124988861, 124992857, Nme6; adenylate/nucleoside-diphosphate kinase: Ak9.
(7) New starting compound: UDP <=> dUDP. dUDP + Thioredoxin disulfide + H2O <=> Thioredoxin + UDP (R02018, EC 1.17.4.1). Catalysed by ribonucleoside-diphosphate reductase subunit M1: Rrm1; ribonucleoside-diphosphate reductase subunit M2: Rrm2, Rrm2b, 124974426.
(8) dUDP <=> dUTP. ATP + dUDP <=> ADP + dUTP (R02331, EC 2.7.4.6). Catalysed by nucleoside-diphosphate kinase: Nme7, Nme4, Nme3, Nme2, 124980396, 124988861, 124992857, Nme6; adenylate/nucleoside-diphosphate kinase: Ak9.

beta-Oxidation, peroxisome, VLCFA (module M00861, complete in this genome)
(1) (6Z,9Z,12Z,15Z,18Z,21Z)-Tetracosahexaenoyl-CoA => (2E,6Z,9Z,12Z,15Z,18Z,21Z)-Tetracosaheptaenoyl-CoA. (6Z,9Z,12Z,15Z,18Z,21Z)-Tetracosahexaenoyl-CoA + Oxygen <=> (2E,6Z,9Z,12Z,15Z,18Z,21Z)-Tetracosaheptaenoyl-CoA + Hydrogen peroxide (R07934, EC 1.3.3.6). Catalysed by acyl-CoA oxidase: Acox1, Acox3.
(2) (2E,6Z,9Z,12Z,15Z,18Z,21Z)-Tetracosaheptaenoyl-CoA => (3R,6Z,9Z,12Z,15Z,18Z,21Z)-3-Hydroxytetracosahexaenoyl-CoA. (3R,6Z,9Z,12Z,15Z,18Z,21Z)-3-Hydroxytetracosahexaenoyl-CoA <=> (2E,6Z,9Z,12Z,15Z,18Z,21Z)-Tetracosaheptaenoyl-CoA + H2O (R07935, EC 4.2.1.119). Catalysed by (3R)-3-hydroxyacyl-CoA dehydrogenase / 3a,7a,12a-trihydroxy-5b-cholest-24-enoyl-CoA hydratase / enoyl-CoA hydratase 2: Hsd17b4 (124986751).
(3) (3R,6Z,9Z,12Z,15Z,18Z,21Z)-3-Hydroxytetracosahexaenoyl-CoA => (6Z,9Z,12Z,15Z,18Z,21Z)-3-Oxotetracosahexaenoyl-CoA. (3R,6Z,9Z,12Z,15Z,18Z,21Z)-3-Hydroxytetracosahexaenoyl-CoA + NAD+ <=> (6Z,9Z,12Z,15Z,18Z,21Z)-3-Oxotetracosahexaenoyl-CoA + NADH + H+ (R07936, EC 1.1.1.-). Catalysed by (3R)-3-hydroxyacyl-CoA dehydrogenase / 3a,7a,12a-trihydroxy-5b-cholest-24-enoyl-CoA hydratase / enoyl-CoA hydratase 2: Hsd17b4.
(4) (6Z,9Z,12Z,15Z,18Z,21Z)-3-Oxotetracosahexaenoyl-CoA => (4Z,7Z,10Z,13Z,16Z,19Z)-Docosahexaenoyl-CoA. (4Z,7Z,10Z,13Z,16Z,19Z)-Docosahexaenoyl-CoA + Acetyl-CoA <=> CoA + (6Z,9Z,12Z,15Z,18Z,21Z)-3-Oxotetracosahexaenoyl-CoA (R07937, EC 2.3.1.16, 2.3.1.176). Catalysed by acetyl-CoA acyltransferase 1: Acaa1, 124968830; sterol carrier protein 2: Scp2 (124976523).
(5) New starting compound: (6Z,9Z,12Z,15Z,18Z)-Tetracosapentaenoyl-CoA => (2E,6Z,9Z,12Z,15Z,18Z)-Tetracosahexaenoyl-CoA. (6Z,9Z,12Z,15Z,18Z)-Tetracosapentaenoyl-CoA + Oxygen <=> (2E,6Z,9Z,12Z,15Z,18Z)-Tetracosahexaenoyl-CoA + Hydrogen peroxide (R07950, EC 1.3.3.6). Catalysed by acyl-CoA oxidase: Acox1, Acox3.
(6) (2E,6Z,9Z,12Z,15Z,18Z)-Tetracosahexaenoyl-CoA => (3R,6Z,9Z,12Z,15Z,18Z)-3-Hydroxytetracosapentaenoyl-CoA. (3R,6Z,9Z,12Z,15Z,18Z)-3-Hydroxytetracosapentaenoyl-CoA <=> (2E,6Z,9Z,12Z,15Z,18Z)-Tetracosahexaenoyl-CoA + H2O (R07951, EC 4.2.1.119). Catalysed by (3R)-3-hydroxyacyl-CoA dehydrogenase / 3a,7a,12a-trihydroxy-5b-cholest-24-enoyl-CoA hydratase / enoyl-CoA hydratase 2: Hsd17b4.
(7) (3R,6Z,9Z,12Z,15Z,18Z)-3-Hydroxytetracosapentaenoyl-CoA => (6Z,9Z,12Z,15Z,18Z)-3-Oxotetracosapentaenoyl-CoA. (3R,6Z,9Z,12Z,15Z,18Z)-3-Hydroxytetracosapentaenoyl-CoA + NAD+ <=> (6Z,9Z,12Z,15Z,18Z)-3-Oxotetracosapentaenoyl-CoA + NADH + H+ (R07952, EC 1.1.1.-). Catalysed by (3R)-3-hydroxyacyl-CoA dehydrogenase / 3a,7a,12a-trihydroxy-5b-cholest-24-enoyl-CoA hydratase / enoyl-CoA hydratase 2: Hsd17b4.
(8) (6Z,9Z,12Z,15Z,18Z)-3-Oxotetracosapentaenoyl-CoA => (4Z,7Z,10Z,13Z,16Z)-Docosapentaenoyl-CoA. (4Z,7Z,10Z,13Z,16Z)-Docosapentaenoyl-CoA + Acetyl-CoA <=> CoA + (6Z,9Z,12Z,15Z,18Z)-3-Oxotetracosapentaenoyl-CoA (R07953, EC 2.3.1.16, 2.3.1.176). Catalysed by acetyl-CoA acyltransferase 1: Acaa1, 124968830; sterol carrier protein 2: Scp2.

Heme biosynthesis, animals and fungi, glycine => heme (module M00868, complete in this genome)
(1) Glycine <=> 5-Aminolevulinate. Succinyl-CoA + Glycine <=> 5-Aminolevulinate + CoA + CO2 (R00830, EC 2.3.1.37). Catalysed by 5-aminolevulinate synthase: Alas2 (124971951), Alas1 (124992821).
(2) 5-Aminolevulinate <=> Porphobilinogen. 2 5-Aminolevulinate <=> Porphobilinogen + 2 H2O (R00036, EC 4.2.1.24). Catalysed by porphobilinogen synthase: Alad (124964192), 124989729.
(3) Porphobilinogen <=> Hydroxymethylbilane. 4 Porphobilinogen + H2O <=> Hydroxymethylbilane + 4 Ammonia (R00084, EC 2.5.1.61). Catalysed by hydroxymethylbilane synthase: Hmbs (124958661).
(4) Hydroxymethylbilane <=> Uroporphyrinogen III. Hydroxymethylbilane <=> Uroporphyrinogen III + H2O (R03165, EC 4.2.1.75). Catalysed by uroporphyrinogen-III synthase: Uros (124985059).
(5) Uroporphyrinogen III <=> Coproporphyrinogen III. Uroporphyrinogen III <=> Coproporphyrinogen III + 4 CO2 (R03197, EC 4.1.1.37). Catalysed by uroporphyrinogen decarboxylase: Urod (124978741).
(6) Coproporphyrinogen III <=> Protoporphyrinogen IX. Coproporphyrinogen III + Oxygen <=> Protoporphyrinogen IX + 2 CO2 + 2 H2O (R03220, EC 1.3.3.3). Catalysed by coproporphyrinogen III oxidase: Cpox (124993355).
(7) Protoporphyrinogen IX <=> Protoporphyrin. Protoporphyrinogen IX + 3 Oxygen <=> Protoporphyrin + 3 Hydrogen peroxide (R03222, EC 1.3.3.4). Catalysed by protoporphyrinogen/coproporphyrinogen III oxidase: Ppox (124982447).
(8) Protoporphyrin <=> Heme. Protoporphyrin + Fe2+ <=> Heme + 2 H+ (R00310, EC 4.98.1.1). Catalysed by protoporphyrin/coproporphyrin ferrochelatase: Fech (124965750).

beta-Oxidation, peroxisome, tri/dihydroxycholestanoyl-CoA => choloyl/chenodeoxycholoyl-CoA (module M00862, complete in this genome)
(1) (25S)-3alpha,7alpha,12alpha-Trihydroxy-5beta-cholestan-26-oyl-CoA <=> (24E)-3alpha,7alpha,12alpha-Trihydroxy-5beta-cholest-24-enoyl-CoA. (25S)-3alpha,7alpha,12alpha-Trihydroxy-5beta-cholestan-26-oyl-CoA + Acceptor <=> (24E)-3alpha,7alpha,12alpha-Trihydroxy-5beta-cholest-24-enoyl-CoA + Reduced acceptor (R08735, EC 1.17.99.3). Catalysed by 3alpha,7alpha,12alpha-trihydroxy-5beta-cholestanoyl-CoA 24-hydroxylase: Acox2 (124969525).
(2) (24E)-3alpha,7alpha,12alpha-Trihydroxy-5beta-cholest-24-enoyl-CoA <=> (24R,25R)-3alpha,7alpha,12alpha,24-Tetrahydroxy-5beta-cholestanoyl-CoA. (24R,25R)-3alpha,7alpha,12alpha,24-Tetrahydroxy-5beta-cholestanoyl-CoA <=> (24E)-3alpha,7alpha,12alpha-Trihydroxy-5beta-cholest-24-enoyl-CoA + H2O (R04813, EC 4.2.1.107). Catalysed by (3R)-3-hydroxyacyl-CoA dehydrogenase / 3a,7a,12a-trihydroxy-5b-cholest-24-enoyl-CoA hydratase / enoyl-CoA hydratase 2: Hsd17b4.
(3) (24R,25R)-3alpha,7alpha,12alpha,24-Tetrahydroxy-5beta-cholestanoyl-CoA <=> 3alpha,7alpha,12alpha-Trihydroxy-5beta-24-oxocholestanoyl-CoA. (24R,25R)-3alpha,7alpha,12alpha,24-Tetrahydroxy-5beta-cholestanoyl-CoA + NAD+ <=> 3alpha,7alpha,12alpha-Trihydroxy-5beta-24-oxocholestanoyl-CoA + NADH + H+ (R04812, EC 1.1.1.-). Catalysed by (3R)-3-hydroxyacyl-CoA dehydrogenase / 3a,7a,12a-trihydroxy-5b-cholest-24-enoyl-CoA hydratase / enoyl-CoA hydratase 2: Hsd17b4.
(4) 3alpha,7alpha,12alpha-Trihydroxy-5beta-24-oxocholestanoyl-CoA <=> Choloyl-CoA. Propanoyl-CoA + Choloyl-CoA <=> CoA + 3alpha,7alpha,12alpha-Trihydroxy-5beta-24-oxocholestanoyl-CoA (R03719, EC 2.3.1.176). Catalysed by sterol carrier protein 2: Scp2.
(5) New starting compound: (25S)-3alpha,7alpha-Dihydroxy-5beta-cholestanoyl-CoA <=> (24E)-3alpha,7alpha-Dihydroxy-5beta-cholest-24-enoyl-CoA. (25S)-3alpha,7alpha-Dihydroxy-5beta-cholestanoyl-CoA + Acceptor <=> (24E)-3alpha,7alpha-Dihydroxy-5beta-cholest-24-enoyl-CoA + Reduced acceptor (R08740, EC 1.17.99.3). Catalysed by 3alpha,7alpha,12alpha-trihydroxy-5beta-cholestanoyl-CoA 24-hydroxylase: Acox2.
(6) (24E)-3alpha,7alpha-Dihydroxy-5beta-cholest-24-enoyl-CoA <=> (24R,25R)-3alpha,7alpha,24-Trihydroxy-5beta-cholestanoyl-CoA. (24E)-3alpha,7alpha-Dihydroxy-5beta-cholest-24-enoyl-CoA + H2O <=> (24R,25R)-3alpha,7alpha,24-Trihydroxy-5beta-cholestanoyl-CoA (R04809, EC 4.2.1.107). Catalysed by (3R)-3-hydroxyacyl-CoA dehydrogenase / 3a,7a,12a-trihydroxy-5b-cholest-24-enoyl-CoA hydratase / enoyl-CoA hydratase 2: Hsd17b4.
(7) (24R,25R)-3alpha,7alpha,24-Trihydroxy-5beta-cholestanoyl-CoA <=> 3alpha,7alpha-Dihydroxy-5beta-24-oxocholestanoyl-CoA. (24R,25R)-3alpha,7alpha,24-Trihydroxy-5beta-cholestanoyl-CoA + NAD+ <=> 3alpha,7alpha-Dihydroxy-5beta-24-oxocholestanoyl-CoA + NADH + H+ (R04810, EC 1.1.1.-). Catalysed by (3R)-3-hydroxyacyl-CoA dehydrogenase / 3a,7a,12a-trihydroxy-5b-cholest-24-enoyl-CoA hydratase / enoyl-CoA hydratase 2: Hsd17b4.
(8) 3alpha,7alpha-Dihydroxy-5beta-24-oxocholestanoyl-CoA <=> Chenodeoxycholoyl-CoA. Propanoyl-CoA + Chenodeoxycholoyl-CoA <=> CoA + 3alpha,7alpha-Dihydroxy-5beta-24-oxocholestanoyl-CoA (R04811, EC 2.3.1.176). Catalysed by sterol carrier protein 2: Scp2.

NAD biosynthesis, tryptophan => quinolinate => NAD (module M00912, complete in this genome)
(1) L-Tryptophan <=> L-Formylkynurenine. L-Tryptophan + Oxygen <=> L-Formylkynurenine (R00678, EC 1.13.11.11, 1.13.11.52). Catalysed by tryptophan 2,3-dioxygenase: Tdo2 (124994055); indoleamine 2,3-dioxygenase: Ido1 (124983204), Ido2 (124983972).
(2) L-Formylkynurenine <=> L-Kynurenine. L-Formylkynurenine + H2O <=> Formate + L-Kynurenine (R01959, EC 3.5.1.9). Catalysed by arylformamidase: Afmid (124979893).
(3) L-Kynurenine <=> 3-Hydroxy-L-kynurenine. L-Kynurenine + Oxygen + NADPH + H+ <=> 3-Hydroxy-L-kynurenine + NADP+ + H2O (R01960, EC 1.14.13.9). Catalysed by kynurenine 3-monooxygenase: Kmo (124961717).
(4) 3-Hydroxy-L-kynurenine <=> 3-Hydroxyanthranilate. 3-Hydroxy-L-kynurenine + H2O <=> 3-Hydroxyanthranilate + L-Alanine (R02668, EC 3.7.1.3). Catalysed by kynureninase: Kynu (124980001).
(5) 3-Hydroxyanthranilate <=> 2-Amino-3-carboxymuconate semialdehyde. 3-Hydroxyanthranilate + Oxygen <=> 2-Amino-3-carboxymuconate semialdehyde (R02665, EC 1.13.11.6). Catalysed by 3-hydroxyanthranilate 3,4-dioxygenase: Haao (124963705).
(6) 2-Amino-3-carboxymuconate semialdehyde <=> Quinolinate. Quinolinate + H2O <=> 2-Amino-3-carboxymuconate semialdehyde (R04293). Non-enzymatic.
(7) Quinolinate <=> Nicotinate D-ribonucleotide. Nicotinate D-ribonucleotide + Diphosphate + CO2 <=> Quinolinate + 5-Phospho-alpha-D-ribose 1-diphosphate (R03348, EC 2.4.2.19). Catalysed by nicotinate-nucleotide pyrophosphorylase (carboxylating): Qprt (124970712).
(8) Nicotinate D-ribonucleotide <=> Deamino-NAD+. ATP + Nicotinate D-ribonucleotide <=> Diphosphate + Deamino-NAD+ (R03005, EC 2.7.7.1, 2.7.7.18). Catalysed by nicotinamide mononucleotide adenylyltransferase: Nmnat2 (124962387), Nmnat1 (124977100), Nmnat3 (124993530).
(9) Deamino-NAD+ <=> NAD+. ATP + Deamino-NAD+ + L-Glutamine + H2O <=> AMP + Diphosphate + NAD+ + L-Glutamate (R00257, EC 6.3.5.1). Catalysed by NAD+ synthase (glutamine-hydrolysing): Nadsyn1 (124960131).

Ubiquinone biosynthesis, eukaryotes, 4-hydroxybenzoate + polyprenyl-PP => ubiquinone (module M00128, complete in this genome)
(1) 4-Hydroxybenzoate + all-trans-Polyprenyl diphosphate <=> 4-Hydroxy-3-polyprenylbenzoate. all-trans-Polyprenyl diphosphate + 4-Hydroxybenzoate <=> 4-Hydroxy-3-polyprenylbenzoate + Diphosphate (R05000, EC 2.5.1.39). Catalysed by 4-hydroxybenzoate polyprenyltransferase: Coq2 (124994132).
(2) 4-Hydroxy-3-polyprenylbenzoate <=> 3,4-Dihydroxy-5-polyprenylbenzoate. 4-Hydroxy-3-polyprenylbenzoate + 2 Reduced [2Fe-2S] ferredoxin + Oxygen + 2 H+ <=> 3,4-Dihydroxy-5-polyprenylbenzoate + 2 Oxidized [2Fe-2S] ferredoxin + H2O (R08770, EC 1.14.15.45). Catalysed by 4-hydroxy-3-polyprenylbenzoate 5-hydroxylase / 2-methoxy-6-polyprenylphenol 4-hydroxylase: Coq6 (124976688).
(3) 3,4-Dihydroxy-5-polyprenylbenzoate <=> 3-Methoxy-4-hydroxy-5-polyprenylbenzoate. 3,4-Dihydroxy-5-polyprenylbenzoate + S-Adenosyl-L-methionine <=> 3-Methoxy-4-hydroxy-5-polyprenylbenzoate + S-Adenosyl-L-homocysteine (R08771, EC 2.1.1.114). Catalysed by polyprenyldihydroxybenzoate methyltransferase / 3-demethylubiquinol 3-O-methyltransferase: Coq3 (124989051).
(4) 3-Methoxy-4-hydroxy-5-polyprenylbenzoate <=> 2-Polyprenyl-6-methoxyphenol. 3-Methoxy-4-hydroxy-5-polyprenylbenzoate <=> 2-Polyprenyl-6-methoxyphenol + CO2 (R08772, EC 4.1.1.130). Catalysed by 4-hydroxy-3-methoxy-5-polyprenylbenzoate decarboxylase: Coq4 (124964462).
(5) 2-Polyprenyl-6-methoxyphenol <=> 2-Methoxy-6-all-trans-polyprenyl-1,4-benzoquinol. 2-Polyprenyl-6-methoxyphenol + 2 Reduced [2Fe-2S] ferredoxin + Oxygen + 2 H+ <=> 2-Methoxy-6-all-trans-polyprenyl-1,4-benzoquinol + 2 Oxidized [2Fe-2S] ferredoxin + H2O (R13426, EC 1.14.15.46). Catalysed by 4-hydroxy-3-polyprenylbenzoate 5-hydroxylase / 2-methoxy-6-polyprenylphenol 4-hydroxylase: Coq6.
(6) 2-Methoxy-6-all-trans-polyprenyl-1,4-benzoquinol <=> 5-Methoxy-2-methyl-3-(all-trans-polyprenyl)benzene-1,4-diol. S-Adenosyl-L-methionine + 2-Methoxy-6-all-trans-polyprenyl-1,4-benzoquinol <=> S-Adenosyl-L-homocysteine + 5-Methoxy-2-methyl-3-(all-trans-polyprenyl)benzene-1,4-diol (R09737, EC 2.1.1.201). Catalysed by 2-methoxy-6-polyprenyl-1,4-benzoquinol methylase: Coq5 (124990325).
(7) 5-Methoxy-2-methyl-3-(all-trans-polyprenyl)benzene-1,4-diol => 2-Polyprenyl-3-methyl-6-methoxy-1,4-benzoquinone. Reaction R13456. No gene is listed for this step.
(8) 2-Polyprenyl-3-methyl-6-methoxy-1,4-benzoquinone <=> 2-Polyprenyl-3-methyl-5-hydroxy-6-methoxy-1,4-benzoquinone. 2-Polyprenyl-3-methyl-6-methoxy-1,4-benzoquinone + NADH + Oxygen <=> 2-Polyprenyl-3-methyl-5-hydroxy-6-methoxy-1,4-benzoquinone + NAD+ + H2O (R13408, EC 1.14.13.253). Catalysed by 3-demethoxyubiquinone 3-hydroxylase (NADH): 124962460, Coq7 (124970408).
(9) 2-Polyprenyl-3-methyl-5-hydroxy-6-methoxy-1,4-benzoquinone <=> Ubiquinone. 2-Polyprenyl-3-methyl-5-hydroxy-6-methoxy-1,4-benzoquinone + S-Adenosyl-L-methionine <=> Ubiquinone + S-Adenosyl-L-homocysteine (R08781, EC 2.1.1.64). Catalysed by polyprenyldihydroxybenzoate methyltransferase / 3-demethylubiquinol 3-O-methyltransferase: Coq3.

Ascorbate biosynthesis, animals, glucose-1P => ascorbate (module M00129, complete in this genome)
(1) D-Glucose 1-phosphate <=> UDP-glucose. UTP + D-Glucose 1-phosphate <=> Diphosphate + UDP-glucose (R00289, EC 2.7.7.9). Catalysed by UTP--glucose-1-phosphate uridylyltransferase: Ugp2 (124962978).
(2) UDP-glucose <=> UDP-glucuronate. Reaction R00286 (124960670, Ugdh), as in step 1 of module M00014.
(3) UDP-glucuronate <=> beta-D-Glucuronoside. Reaction R01383 (124979551, 124979722, 124979723, 124979724, 124980284, 124980343, 124981344, 124981346, 124981351, 124994473, 124994571, 124994574, 124994603, 124994803, 124994935), as in step 2 of module M00014.
(4) beta-D-Glucuronoside <=> D-Glucuronate. Reaction R01478 (Gusb, Kl), as in step 3 of module M00014.
(5) D-Glucuronate <=> L-Gulonate. Reaction R01481 (Akr1a1), as in step 4 of module M00014.
(6) L-Gulonate <=> L-Gulono-1,4-lactone. L-Gulono-1,4-lactone + H2O <=> L-Gulonate (R02933, EC 3.1.1.17). Catalysed by gluconolactonase: Rgn (124972002), 124993671.
(7) L-Gulono-1,4-lactone => Ascorbate. L-Gulono-1,4-lactone + Oxygen <=> L-xylo-Hexulonolactone + Hydrogen peroxide (R03184, EC 1.1.3.8). Catalysed by L-gulonolactone oxidase: 124983878. Then: Ascorbate <=> L-xylo-Hexulonolactone (R00647). Non-enzymatic. Alternatively: L-Gulono-1,4-lactone + Oxygen <=> Ascorbate + Hydrogen peroxide (R10053, EC 1.1.3.8). Catalysed by L-gulonolactone oxidase: 124983878.

Tryptophan metabolism, tryptophan => kynurenine => 2-aminomuconate (module M00038, complete in this genome)
(1) L-Tryptophan <=> L-Formylkynurenine. Reaction R00678 (Tdo2, Ido1, Ido2), as in step 1 of module M00912.
(2) L-Formylkynurenine <=> L-Kynurenine. Reaction R01959 (Afmid), as in step 2 of module M00912.
(3) L-Kynurenine <=> 3-Hydroxy-L-kynurenine. Reaction R01960 (Kmo), as in step 3 of module M00912.
(4) 3-Hydroxy-L-kynurenine <=> 3-Hydroxyanthranilate. Reaction R02668 (Kynu), as in step 4 of module M00912.
(5) 3-Hydroxyanthranilate <=> 2-Amino-3-carboxymuconate semialdehyde. Reaction R02665 (Haao), as in step 5 of module M00912.
(6) 2-Amino-3-carboxymuconate semialdehyde <=> 2-Aminomuconate semialdehyde. 2-Amino-3-carboxymuconate semialdehyde <=> 2-Aminomuconate semialdehyde + CO2 (R04323, EC 4.1.1.45). Catalysed by aminocarboxymuconate-semialdehyde decarboxylase: Acmsd (124980968).
(7) 2-Aminomuconate semialdehyde <=> 2-Aminomuconate. 2-Aminomuconate semialdehyde + NAD+ + H2O <=> 2-Aminomuconate + H+ + NADH (R03889, EC 1.2.1.32). Catalysed by aminomuconate-semialdehyde dehydrogenase: Aldh8a1 (124989768).

C5 isoprenoid biosynthesis, mevalonate pathway (module M00095, complete in this genome)
(1) Acetyl-CoA <=> Acetoacetyl-CoA. Reaction R00238 (Acat1, Acat2, Acaa2, Hadhb, Acaa1, 124968830), as in step 28 of module M00087.
(2) Acetoacetyl-CoA + Acetyl-CoA <=> (S)-3-Hydroxy-3-methylglutaryl-CoA. (S)-3-Hydroxy-3-methylglutaryl-CoA + CoA <=> Acetyl-CoA + H2O + Acetoacetyl-CoA (R01978, EC 2.3.3.10). Catalysed by hydroxymethylglutaryl-CoA synthase: Hmgcs2 (124976152), Hmgcs1 (124986739), 124991140.
(3) (S)-3-Hydroxy-3-methylglutaryl-CoA <=> (R)-Mevalonate. (R)-Mevalonate + CoA + 2 NADP+ <=> (S)-3-Hydroxy-3-methylglutaryl-CoA + 2 NADPH + 2 H+ (R02082, EC 1.1.1.34). Catalysed by hydroxymethylglutaryl-CoA reductase (NADPH): Hmgcr (124987348).
(4) (R)-Mevalonate <=> (R)-5-Phosphomevalonate. ATP + (R)-Mevalonate <=> ADP + (R)-5-Phosphomevalonate (R02245, EC 2.7.1.36). Catalysed by mevalonate kinase: Mvk (124990556).
(5) (R)-5-Phosphomevalonate <=> (R)-5-Diphosphomevalonate. ATP + (R)-5-Phosphomevalonate <=> ADP + (R)-5-Diphosphomevalonate (R03245, EC 2.7.4.2). Catalysed by phosphomevalonate kinase: Pmvk (124978166).
(6) (R)-5-Diphosphomevalonate <=> Isopentenyl diphosphate. ATP + (R)-5-Diphosphomevalonate <=> ADP + Orthophosphate + Isopentenyl diphosphate + CO2 (R01121, EC 4.1.1.33). Catalysed by diphosphomevalonate decarboxylase: Mvd (124967249).
(7) Isopentenyl diphosphate <=> Dimethylallyl diphosphate (R01123, EC 5.3.3.2). Catalysed by isopentenyl-diphosphate Delta-isomerase: 124961950, 124962228, 124962422.

Steroid hormone biosynthesis, cholesterol => pregnenolone => progesterone (module M00107, complete in this genome)
(1) Cholesterol <=> 20alpha-Hydroxycholesterol. Cholesterol + Oxygen + 2 H+ + 2 Reduced adrenal ferredoxin <=> 20alpha-Hydroxycholesterol + H2O + 2 Oxidized adrenal ferredoxin (R01454, EC 1.14.15.6). Catalysed by cholesterol monooxygenase (side-chain-cleaving): 124977503.
(2) 20alpha-Hydroxycholesterol <=> 20alpha,22beta-Dihydroxycholesterol. 20alpha-Hydroxycholesterol + Oxygen + 2 Reduced adrenal ferredoxin + 2 H+ <=> 20alpha,22beta-Dihydroxycholesterol + H2O + 2 Oxidized adrenal ferredoxin (R04854, EC 1.14.15.6). Catalysed by cholesterol monooxygenase (side-chain-cleaving): 124977503.
(3) From the substrate of step 1: Cholesterol <=> 22(R)-Hydroxycholesterol. Cholesterol + Oxygen + 2 Reduced adrenal ferredoxin + 2 H+ <=> 22(R)-Hydroxycholesterol + H2O + 2 Oxidized adrenal ferredoxin (R02723, EC 1.14.15.6). Catalysed by cholesterol monooxygenase (side-chain-cleaving): 124977503.
(4) 22(R)-Hydroxycholesterol <=> 20alpha,22beta-Dihydroxycholesterol. 22(R)-Hydroxycholesterol + Oxygen + 2 Reduced adrenal ferredoxin + 2 H+ <=> 20alpha,22beta-Dihydroxycholesterol + H2O + 2 Oxidized adrenal ferredoxin (R04855, EC 1.14.15.6). Catalysed by cholesterol monooxygenase (side-chain-cleaving): 124977503.
(5) 20alpha,22beta-Dihydroxycholesterol <=> Pregnenolone. 20alpha,22beta-Dihydroxycholesterol + Oxygen + 2 Reduced adrenal ferredoxin + 2 H+ <=> 4-Methylpentanal + Pregnenolone + 2 H2O + 2 Oxidized adrenal ferredoxin (R03933, EC 1.14.15.6). Catalysed by cholesterol monooxygenase (side-chain-cleaving): 124977503.
(6) Pregnenolone <=> Progesterone. Pregnenolone + NAD+ <=> Progesterone + NADH + H+ (R02216, EC 1.1.1.145, 5.3.3.1). Catalysed by 3beta-hydroxy-Delta5-steroid dehydrogenase / steroid Delta-isomerase: 124964015, 124990189, 124992819.

C19/C18-Steroid hormone biosynthesis, pregnenolone => androstenedione => estrone (module M00110, complete in this genome)
(1) Pregnenolone <=> 17alpha-Hydroxypregnenolone. Pregnenolone + [Reduced NADPH---hemoprotein reductase] + Oxygen <=> 17alpha-Hydroxypregnenolone + [Oxidized NADPH---hemoprotein reductase] + H2O (R03783, EC 1.14.14.19). Catalysed by steroid 17alpha-monooxygenase / 17alpha-hydroxyprogesterone deacetylase: 124985398.
(2) 17alpha-Hydroxypregnenolone <=> Dehydroepiandrosterone. 17alpha-Hydroxypregnenolone + [Reduced NADPH---hemoprotein reductase] + Oxygen <=> Dehydroepiandrosterone + Acetate + [Oxidized NADPH---hemoprotein reductase] + H2O (R08517, EC 1.14.14.32). Catalysed by steroid 17alpha-monooxygenase / 17alpha-hydroxyprogesterone deacetylase: 124985398.
(3) Dehydroepiandrosterone <=> Androstenedione. Dehydroepiandrosterone + NAD+ <=> Androstenedione + NADH + H+ (R01837, EC 1.1.1.145, 5.3.3.1). Catalysed by 3beta-hydroxy-Delta5-steroid dehydrogenase / steroid Delta-isomerase: 124964015, 124990189, 124992819.
(4) Androstenedione <=> 19-Hydroxyandrost-4-ene-3,17-dione. Androstenedione + [Reduced NADPH---hemoprotein reductase] + Oxygen <=> 19-Hydroxyandrost-4-ene-3,17-dione + [Oxidized NADPH---hemoprotein reductase] + H2O (R01840, EC 1.14.14.14). Catalysed by aromatase: 124977775.
(5) 19-Hydroxyandrost-4-ene-3,17-dione <=> 19-Oxoandrost-4-ene-3,17-dione. 19-Hydroxyandrost-4-ene-3,17-dione + [Reduced NADPH---hemoprotein reductase] + Oxygen <=> 19-Oxoandrost-4-ene-3,17-dione + [Oxidized NADPH---hemoprotein reductase] + 2 H2O (R04759, EC 1.14.14.14). Catalysed by aromatase: 124977775.
(6) 19-Oxoandrost-4-ene-3,17-dione <=> Estrone. 19-Oxoandrost-4-ene-3,17-dione + Oxygen + [Reduced NADPH---hemoprotein reductase] <=> Estrone + Formate + [Oxidized NADPH---hemoprotein reductase] + H2O (R02351, EC 1.14.14.14). Catalysed by aromatase: 124977775.

Pyrimidine degradation, uracil => beta-alanine, thymine => 3-aminoisobutanoate (module M00046, complete in this genome)
(1) Uracil <=> 5,6-Dihydrouracil. 5,6-Dihydrouracil + NADP+ <=> Uracil + NADPH + H+ (R00978, EC 1.3.1.2). Catalysed by dihydropyrimidine dehydrogenase (NADP+): Dpyd (124983056).
(2) 5,6-Dihydrouracil <=> 3-Ureidopropionate. 5,6-Dihydrouracil + H2O <=> 3-Ureidopropionate (R02269, EC 3.5.2.2). Catalysed by dihydropyrimidinase: Dpys (124993793).
(3) 3-Ureidopropionate <=> beta-Alanine. 3-Ureidopropionate + H2O <=> beta-Alanine + CO2 + Ammonia (R00905, EC 3.5.1.6). Catalysed by beta-ureidopropionase: Upb1 (124991985).
(4) New starting compound: Thymine <=> (R)-5,6-Dihydrothymine. (R)-5,6-Dihydrothymine + NADP+ <=> Thymine + NADPH + H+ (R01415, EC 1.3.1.2). Catalysed by dihydropyrimidine dehydrogenase (NADP+): Dpyd.
(5) (R)-5,6-Dihydrothymine <=> (R)-3-Ureidoisobutyrate. (R)-5,6-Dihydrothymine + H2O <=> (R)-3-Ureidoisobutyrate (R03055, EC 3.5.2.2). Catalysed by dihydropyrimidinase: Dpys.
(6) (R)-3-Ureidoisobutyrate <=> (R)-3-Amino-2-methylpropanoate. (R)-3-Ureidoisobutyrate + H2O <=> (R)-3-Amino-2-methylpropanoate + CO2 + Ammonia (R04666, EC 3.5.1.6). Catalysed by beta-ureidopropionase: Upb1.

O-glycan biosynthesis, mucin type core (module M00056, complete in this genome)
(1) [Protein]-L-serine + UDP-N-acetyl-D-galactosamine <=> Tn antigen. UDP-N-acetyl-D-galactosamine + [Protein]-L-serine <=> UDP + Tn antigen (R05907, EC 2.4.1.41). Catalysed by polypeptide N-acetylgalactosaminyltransferase: Galnt18 (124958364), Galnt2 (124961867), Galnt14 (124963063), Galnt12 (124964937), Galnt1 (124965460), Galnt15 (124969071), Galnt17 (124970707), Galnt16 (124977234), Galnt5 (124978910), Galnt13 (124980524), Galnt3 (124980926), Galnt7 (124982200), 124982321, Galnt8 (124982742), Galntl6 (124983094), 124983222, Galnt6 (124983957), Galnt10 (124986788), Galnt11 (124990226), Galntl5 (124990559), Galnt9 (124991605).
(2) Tn antigen <=> Thomsen-Friedenreich antigen. UDP-D-galactose + Tn antigen <=> UDP + Thomsen-Friedenreich antigen (R05908, EC 2.4.1.122). Catalysed by glycoprotein-N-acetylgalactosamine 3-beta-galactosyltransferase: C1galt1 (124990935).
(3) Thomsen-Friedenreich antigen <=> (Gal)1 (GalNAc)1 (GlcNAc)1 (Ser/Thr)1. UDP-N-acetyl-D-glucosamine + Thomsen-Friedenreich antigen <=> UDP + G00025 (R05912, EC 2.4.1.102). Catalysed by beta-1,3-galactosyl-O-glycosyl-glycoprotein beta-1,6-N-acetylglucosaminyltransferase: Gcnt1 (124964514); N-acetylglucosaminyltransferase 3, mucin type: Gcnt3 (124978193); beta-1,6-N-acetylglucosaminyltransferase 4: Gcnt4 (124987505).
(4) From the product of step 1: Tn antigen <=> (GalNAc)1 (GlcNAc)1 (Ser/Thr)1. UDP-N-acetyl-D-glucosamine + Tn antigen <=> UDP + G00028 (R05909, EC 2.4.1.147). Catalysed by acetylgalactosaminyl-O-glycosyl-glycoprotein beta-1,3-N-acetylglucosaminyltransferase: B3gnt6 (124960679).
(5) (GalNAc)1 (GlcNAc)1 (Ser/Thr)1 <=> (GalNAc)1 (GlcNAc)2 (Ser/Thr)1. UDP-N-acetyl-D-glucosamine + G00028 <=> UDP + G00029 (R05915, EC 2.4.1.148). Catalysed by N-acetylglucosaminyltransferase 3, mucin type: Gcnt3.
(6) From the product of step 1: Tn antigen <=> (GalNAc)1 (GlcNAc)1 (Ser/Thr)1. UDP-N-acetyl-D-glucosamine + Tn antigen <=> UDP + G00031 (R05910, EC 2.4.1.102). Catalysed by beta-1,3-galactosyl-O-glycosyl-glycoprotein beta-1,6-N-acetylglucosaminyltransferase: Gcnt1.
